Reactions with no subsystem in Clostridium difficile (strain 630) (part 4 of 5)
Subsystem of Path2Models BMID000000140656, a genome-scale metabolic model of Clostridium difficile (strain 630). It holds 649 reactions and 448 genes.

405. MNXR24321_i, EC 3.1.26.12
   RNase E mRNA processing substrate <=> RNase E processing product mRNA + a single-stranded RNA  (intracellular)
   Genes: MetaCyc_GJFE_1323_MONOMER or MetaCyc_GJFE_1603_MONOMER or MetaCyc_GJFE_1750_MONOMER

406. MNXR19661_i, EC 3.1.26.12
   RNase E degradation substrate mRNA <=> a single-stranded RNA  (intracellular)
   Genes: MetaCyc_GJFE_1323_MONOMER or MetaCyc_GJFE_1603_MONOMER or MetaCyc_GJFE_1750_MONOMER

407. MNXR24322_i, EC 3.1.26.12
   5S rRNA + 2 a single-stranded RNA <=> 9S rRNA  (intracellular)
   Genes: MetaCyc_GJFE_1323_MONOMER or MetaCyc_GJFE_1603_MONOMER or MetaCyc_GJFE_1750_MONOMER

408. MNXR24323_i, EC 3.1.26.12
   RNase G degradation substrate mRNA <=> 2 a single-stranded RNA  (intracellular)
   Genes: MetaCyc_GJFE_1323_MONOMER or MetaCyc_GJFE_1603_MONOMER or MetaCyc_GJFE_1750_MONOMER

409. MNXR24308_i, EC 3.1.26.5
   a tRNA precursor with a 5' extension <=> a single-stranded RNA + an uncharged tRNA  (intracellular)
   Genes: MetaCyc_GJFE_1323_MONOMER or MetaCyc_GJFE_1603_MONOMER or MetaCyc_GJFE_1750_MONOMER or MetaCyc_GJFE_3953_MONOMER

410. MNXR19663_i, EC 3.1.26.3
   RNase III mRNA processing substrate <=> RNase III processing product mRNA + 2 a single-stranded RNA  (intracellular)
   Genes: MetaCyc_GJFE_1323_MONOMER or MetaCyc_GJFE_1603_MONOMER or MetaCyc_GJFE_1750_MONOMER or MetaCyc_GJFE_1408_MONOMER

411. MNXR38000_i, EC 2.7.7.56
   ribonucleoside diphosphate + an uncharged tRNA <=> a tRNA precursor with a short 3' extension + phosphate  (intracellular)
   Genes: MetaCyc_GJFE_3554_MONOMER

412. MNXR38002_i, EC 3.1.13.5
   a tRNA precursor with a short 3' extension <=> an uncharged tRNA + a nucleoside monophosphate  (intracellular)

413. MNXR36848_i, EC 3.1.13.1
   a nucleoside monophosphate <=> RNase II degradation substrate mRNA  (intracellular)
   Genes: MetaCyc_GJFE_1323_MONOMER or MetaCyc_GJFE_1603_MONOMER or MetaCyc_GJFE_1750_MONOMER

414. MNXR61655_i, EC 3.1.26.4
   H2O + a RNA-DNA hybrid <=> DNA + a nucleoside monophosphate  (intracellular)
   Genes: MetaCyc_GJFE_1423_MONOMER

415. MNXR61637_i, EC 3.1.11.6
   H2O + single-stranded DNA <=> a single-stranded oligodeoxyribonucleotide + a nucleoside monophosphate  (intracellular)
   Genes: MetaCyc_GJFE_1368_MONOMER or MetaCyc_GJFE_1369_MONOMER

416. MNXR62054_i, EC 3.6.1.9
   H2O + a dinucleotide (nucleic acid) <=> 2 H(+) + 2 a nucleoside monophosphate  (intracellular)
   Genes: MetaCyc_GJFE_3667_MONOMER

417. RXN0-7023
   RNase R degradation substrate RNA: + H2O <=> a nucleoside monophosphate + a diribonucleotide:  (intracellular)
   Genes: MetaCyc_GJFE_3404_MONOMER

418. MNXR38001_i, EC 3.1.13.5
   a tRNA precursor with a 5' extension and a short 3' extension <=> a tRNA precursor with a 5' extension + a nucleoside monophosphate  (intracellular)

419. MNXR37999_i, EC 2.7.7.56
   ribonucleoside diphosphate + a tRNA precursor with a 5' extension <=> a tRNA precursor with a 5' extension and a short 3' extension + phosphate  (intracellular)
   Genes: MetaCyc_GJFE_3554_MONOMER

420. MNXR37944_i, EC 3.1.13.1
   a tRNA precursor with a 5' extension and a long 3' trailer <=> a tRNA precursor with a 5' extension + a nucleoside monophosphate  (intracellular)
   Genes: MetaCyc_GJFE_3404_MONOMER

421. MNXR61647_i, EC 3.1.21.7
   H2O + DNA <=> a 5'-phospho terminated DNA + a 3'-hydroxy terminated DNA  (intracellular)
   Genes: MetaCyc_GJFE_3961_MONOMER or MetaCyc_GJFE_3798_MONOMER

422. MNXR24306_i, EC 3.1.26.12
   a polycistronic tRNA precursor <=> a polycistronic tRNA precursor + a tRNA precursor with a 5' extension and a long 3' trailer  (intracellular)
   Genes: MetaCyc_GJFE_1323_MONOMER or MetaCyc_GJFE_1603_MONOMER or MetaCyc_GJFE_1750_MONOMER

423. diphosphate phosphohydrolase (MNXR4373_i), EC 3.6.1.1
   H(+) + 2 phosphate <=> diphosphate(3-) + H2O  (intracellular)
   Genes: MetaCyc_GJFE_450_MONOMER

424. MNXR62135_i, EC 2.9.1.2
   selenophosphate + O-phospho-L-seryl-tRNA(Sec) <=> diphosphate(3-) + H2O + L-selenocysteinyl-tRNA(Sec)  (intracellular)
   Genes: MetaCyc_GJFE_3910_MONOMER

425. MNXR62071_i, EC 2.7.7.19
   ATP + messenger RNA <=> diphosphate(3-) + messenger RNA  (intracellular)
   Genes: MetaCyc_GJFE_2684_MONOMER

426. MNXR14612_i, EC 2.7.7.48, 2.7.7.6
   diphosphate(3-) + RNA <=> RNA + ribonucleoside triphosphate  (intracellular)
   Genes: MetaCyc_GJFE_111_MONOMER or MetaCyc_GJFE_121_MONOMER or MetaCyc_GJFE_122_MONOMER or MetaCyc_GJFE_157_MONOMER or MetaCyc_GJFE_2810_MONOMER

427. MNXR61660_i, EC 3.1.27.1, 3.1.27.5
   RNA + H2O <=> a 3' phosphooligonucleotide + nucleoside 3'-phosphate  (intracellular)
   Genes: MetaCyc_GJFE_1323_MONOMER or MetaCyc_GJFE_1603_MONOMER or MetaCyc_GJFE_1750_MONOMER

428. MNXR17217_i, EC 2.7.7.56, 2.7.7.8
   RNA + ribonucleoside diphosphate <=> RNA + phosphate  (intracellular)
   Genes: MetaCyc_GJFE_3554_MONOMER or MetaCyc_GJFE_1482_MONOMER

429. MNXR63945_i, EC 3.1.7.2
   H(+) + diphosphate(3-) + GTP <=> H(+) + guanosine 3'-diphosphate 5'-triphosphate + H2O  (intracellular)
   Genes: MetaCyc_GJFE_2973_MONOMER

430. MNXR63935_i, EC 2.5.1.75
   Dimethylallyl diphosphate + polynucleotide <=> diphosphate(3-) + a tRNA containing N6-dimethylallyladenosine  (intracellular)
   Genes: MetaCyc_GJFE_2169_MONOMER

431. MNXR24114_i, EC 2.7.7.63
   H(+) + an apo glycine-cleavage complex H protein + lipoate + ATP <=> diphosphate(3-) + AMP + a [glycine-cleavage complex H protein] N6-lipoyl-L-lysine  (intracellular)
   Genes: MetaCyc_GJFE_99_MONOMER or MetaCyc_GJFE_870_MONOMER or MetaCyc_GJFE_1831_MONOMER

432. MNXR62752_i, EC 2.3.1.200
   a [lipoyl-carrier protein] N6-lipoyl-L-lysine + glycine cleavage system lipoyl carrier <=> a [glycine-cleavage complex H protein] N6-lipoyl-L-lysine + lipoylprotein  (intracellular)

433. MNXR62758_i, EC 2.7.7.63
   AMP + a [glycine-cleavage complex H protein] N6-lipoyl-L-lysine <=> an apo glycine-cleavage complex H protein + lipoyl-AMP(1-)  (intracellular)
   Genes: MetaCyc_GJFE_99_MONOMER or MetaCyc_GJFE_870_MONOMER or MetaCyc_GJFE_1831_MONOMER

434. MNXR63595_i, EC 2.7.7.63
   AMP + a [lipoyl-carrier protein] N6-lipoyl-L-lysine <=> lipoyl-AMP(1-) + lipoylprotein  (intracellular)
   Genes: MetaCyc_GJFE_99_MONOMER or MetaCyc_GJFE_870_MONOMER or MetaCyc_GJFE_1831_MONOMER

435. MNXR62751_i, EC 3.5.1.-
   H2O + a [lipoyl-carrier protein] N6-lipoyl-L-lysine <=> lipoate + lipoylprotein  (intracellular)

436. MNXR22786_i
   H(+) + ribose-1-arsenate + dihydrolipoate <=> lipoate + aldehydo-D-ribose + arsenite(1-)  (intracellular)
   Genes: MetaCyc_GJFE_1965_MONOMER

437. MNXR24172_i, EC 3.2.2.1
   H2O + guanosine <=> aldehydo-D-ribose + guanine  (intracellular)
   Genes: MetaCyc_GJFE_1864_MONOMER

438. MNXR37246_i, EC 3.2.2.1
   H2O + purine ribonucleoside <=> aldehydo-D-ribose + purine nucleobase  (intracellular)
   Genes: MetaCyc_GJFE_1864_MONOMER

439. MNXR24171_i, EC 3.2.2.1
   H2O + xanthosine <=> aldehydo-D-ribose + 9H-xanthine  (intracellular)
   Genes: MetaCyc_GJFE_1864_MONOMER

440. MNXR5507_i, EC 3.2.2.-
   H2O + cytidine <=> aldehydo-D-ribose + cytosine  (intracellular)

441. MNXR62118_i, EC 2.7.1.15
   H(+) + ADP + D-ribose 5-phosphate <=> aldehydo-D-ribose + ATP  (intracellular)
   Genes: MetaCyc_GJFE_412_MONOMER

442. MNXR20463_i, EC 3.2.2.2
   H2O + inosine <=> aldehydo-D-ribose + hypoxanthine  (intracellular)

443. MNXR6175_i, EC 3.2.2.3
   H2O + uridine <=> uracil + aldehydo-D-ribose  (intracellular)
   Genes: MetaCyc_GJFE_1864_MONOMER

444. MNXR24255_i
   beta-D-ribose <=> aldehydo-D-ribose  (intracellular)

445. MNXR20082_i, EC 3.2.2.7
   H2O + adenosine <=> adenine + aldehydo-D-ribose  (intracellular)

446. MNXR21667_i, EC 2.4.2.1
   5'-chloro-5'-deoxyadenosine + phosphate <=> 5-chloro-5-deoxyribose 1-phosphate + adenine  (intracellular)
   Genes: MetaCyc_GJFE_1389_MONOMER

447. MNXR21687_i, EC 2.4.2.1
   5'-deoxy-5'-fluoroadenosine + phosphate <=> 5-fluoro-5-deoxy-D-ribose-1-phosphate + adenine  (intracellular)
   Genes: MetaCyc_GJFE_1389_MONOMER

448. MNXR24120_i, EC 2.4.99.17
   2 H(+) + an epoxyqueuosine34 in tRNA + adenine + L-methionine zwitterion <=> a 7-aminomethyl-7-deazaguanosine34 in tRNA + S-adenosyl-L-methionine  (intracellular)
   Genes: MetaCyc_GJFE_3034_MONOMER

449. MNXR63854_i, EC 2.4.2.29
   7-ammoniomethyl-7-deazaguanine + a guanine34 in tRNA <=> a 7-aminomethyl-7-deazaguanosine34 in tRNA + guanine  (intracellular)
   Genes: MetaCyc_GJFE_3032_MONOMER

450. MNXR62085_i, EC 2.4.2.29
   H(+) + queuine + a guanine34 in tRNA <=> guanine + queuosine at position 34 of a tRNA  (intracellular)
   Genes: MetaCyc_GJFE_3032_MONOMER

451. MNXR49556_i
   an epoxyqueuosine34 in tRNA <=> queuosine at position 34 of a tRNA  (intracellular)

452. R02961 (MNXR19359_i), EC 2.1.1.72
   H(+) + DNA-6-Methyl-Amino-Purines + S-adenosyl-L-homocysteine <=> DNA-Adenines + S-adenosyl-L-methionine  (intracellular)
   Genes: MetaCyc_GJFE_2988_MONOMER

453. MNXR24845_i, EC 2.1.1.33
   S-adenosyl-L-homocysteine + N7-methylguanine46 in tRNA <=> guanine46 in tRNA + S-adenosyl-L-methionine  (intracellular)
   Genes: MetaCyc_GJFE_2135_MONOMER

454. MNXR24137_i, EC 3.2.2.27
   uracil + an AP(apurinic or apyrimidinic) site created by glycosylic bond cleavage <=> a DNA with uracil  (intracellular)
   Genes: MetaCyc_GJFE_2699_MONOMER

455. MNXR23436_i
   H2O + hypoxanthine <=> 6,8-dihydroxypurine  (intracellular)

456. MNXR23439_i
   H2O + 8-hydroxypurine <=> 6,8-dihydroxypurine  (intracellular)

457. MNXR63612_i
   H2O + 6,8-dihydroxypurine <=> 4 H(+) + urate  (intracellular)

458. MNXR23440_i
   H2O + 7H-purine <=> 2 H(+) + hypoxanthine  (intracellular)

459. MNXR37677_i, EC 2.4.2.1
   purine ribonucleoside + arsenate(2-) <=> ribose-1-arsenate + purine nucleobase  (intracellular)
   Genes: MetaCyc_GJFE_1389_MONOMER

460. RXN-14029
   a purine 2'-deoxyribonucleoside: + phosphate <=> purine nucleobase + 2-deoxy-alpha-D-ribose 1-phosphate(2-)  (intracellular)
   Genes: MetaCyc_GJFE_1389_MONOMER

461. MNXR37237_i, EC 2.4.2.1
   purine ribonucleoside + phosphate <=> alpha-D-ribose 1-phosphate(2-) + purine nucleobase  (intracellular)
   Genes: MetaCyc_GJFE_1389_MONOMER

462. MNXR62083_i, EC 2.4.2.2
   H(+) + pyrimidine nucleoside + phosphate <=> alpha-D-ribose 1-phosphate(2-) + pyrimidine nucleobase  (intracellular)
   Genes: MetaCyc_GJFE_1390_MONOMER

463. MNXR24028_i, EC 1.20.4.1
   H2O + arsenite(1-) + an oxidized glutaredoxin <=> a reduced glutaredoxin + arsenate(2-)  (intracellular)
   Genes: MetaCyc_GJFE_1965_MONOMER

464. 2'-Deoxyribonucleoside diphosphate:oxidized-thioredoxin 2'-oxidoreductase (MNXR7457_i), EC 1.17.4.1
   thioredoxin + ribonucleoside diphosphate <=> thioredoxin disulfide + H2O + 2'-deoxyribonucleoside diphosphate  (intracellular)
   Genes: MetaCyc_GJFE_1422_MONOMER or MetaCyc_GJFE_3229_MONOMER or MetaCyc_GJFE_3230_MONOMER

465. MNXR63596_i, EC 1.8.4.11
   thioredoxin + a protein-L-methionine-(S)-S-oxide <=> thioredoxin disulfide + H2O + L-methionine zwitterion  (intracellular)
   Genes: MetaCyc_GJFE_2375_MONOMER

466. MNXR61744_i, EC 3.4.11.18
   H2O + a protein with N-terminal methionine <=> L-methionine zwitterion + a peptide  (intracellular)
   Genes: MetaCyc_GJFE_150_MONOMER or MetaCyc_GJFE_1771_MONOMER

467. MNXR61474_i, EC 1.8.4.12
   thioredoxin + a protein-L-methionine-(R)-S-oxide <=> thioredoxin disulfide + H2O + L-methionine zwitterion  (intracellular)
   Genes: MetaCyc_GJFE_2375_MONOMER

468. MNXR63926_i, EC 1.11.1.15
   thioredoxin + alkyl hydroperoxide <=> thioredoxin disulfide + H2O + a primary alcohol  (intracellular)
   Genes: MetaCyc_GJFE_2011_MONOMER

469. MNXR61891_i, EC 3.2.1.31
   acceptor beta-D-glucuronoside + H2O <=> a primary alcohol + D-glucuronate  (intracellular)

470. Glycerophosphodiester glycerophosphohydrolase (MNXR59196_i), EC 3.1.4.46
   H2O + glycerol 1-phosphodiester <=> H(+) + sn-glycerol 3-phosphate(2-) + a primary alcohol  (intracellular)
   Genes: MetaCyc_GJFE_1570_MONOMER or MetaCyc_GJFE_1847_MONOMER

471. RXN-13805
   hexadecanedioyl-CoA: C37H60N7O19P3S + sn-glycerol 3-phosphate(2-) <=> CoA + 1-C16:0-DCA-2-LPA: C19H35O9P  (intracellular)
   Genes: MetaCyc_GJFE_1343_MONOMER

472. MNXR63856_i
   sn-glycerol 1-phosphate(2-) + a diacylglycerol prolipoprotein <=> a prolipoprotein + sn-glycerol 3-phosphate(2-)  (intracellular)
   Genes: MetaCyc_GJFE_2881_MONOMER

473. MNXR61799_i, EC 3.4.23.36
   a prolipoprotein + H2O <=> a cleaved lipoprotein signal peptide + lipoprotein  (intracellular)
   Genes: MetaCyc_GJFE_3808_MONOMER or MetaCyc_GJFE_2820_MONOMER

474. MNXR63889_i
   H(+) + ADP + 3-(3-sn-phosphatidyl)-sn-glycerol 1-phosphate <=> ATP + sn-glycerol 3-phosphate(2-)  (intracellular)
   Genes: MetaCyc_GJFE_2268_MONOMER

475. MNXR61965_i, EC 5.3.1.12
   keto-D-fructuronate <=> D-glucuronate  (intracellular)

476. MNXR61958_i, EC 2.3.2.2
   5-L-glutamyl amino acid + a peptide <=> a (5-L-glutamyl)-L-peptide + an L-amino acid  (intracellular)
   Genes: MetaCyc_GJFE_1707_MONOMER

477. MNXR61739_i, EC 3.4.11.1, 3.4.11.14, 3.4.11.16, 3.4.11.9, 3.4.16.5, 3.4.17.1, 3.4.17.18, 3.4.17.19
   H2O + a peptide <=> an L-amino acid + a peptide  (intracellular)
   Genes: MetaCyc_GJFE_1226_MONOMER or MetaCyc_GJFE_3861_MONOMER or MetaCyc_GJFE_1462_MONOMER

478. MNXR61741_i, EC 3.4.11.-, 3.4.11.13, 3.4.11.22, 3.4.11.23
   H2O + protein polypeptide chain <=> an L-amino acid + a peptide  (intracellular)
   Genes: MetaCyc_GJFE_1226_MONOMER or MetaCyc_GJFE_3861_MONOMER

479. MNXR36926_i, EC 3.4.13.9
   L-proline + an L-amino acid <=> a dipeptide with proline at carboxy terminal + H2O  (intracellular)
   Genes: MetaCyc_GJFE_2563_MONOMER or MetaCyc_GJFE_2703_MONOMER

480. MNXR61746_i, EC 3.4.11.4
   H2O + tripeptide <=> an L-amino acid + dipeptide  (intracellular)
   Genes: MetaCyc_GJFE_1197_MONOMER

481. MNXR61767_i, EC 3.4.19.3, 3.4.19.6
   H2O + a 5-oxoprolyl-peptide <=> a peptide + 5-oxo-L-prolinate  (intracellular)
   Genes: MetaCyc_GJFE_1857_MONOMER

482. MNXR61786_i, EC 3.4.21.89
   H2O + a peptide with a leader sequence <=> a leader sequence + a peptide  (intracellular)
   Genes: MetaCyc_GJFE_687_MONOMER or MetaCyc_GJFE_688_MONOMER

483. MNXR61742_i, EC 3.4.11.15, 3.4.11.20, 3.4.11.21, 3.4.11.3, 3.4.11.6, 3.4.18.1, 3.4.21.-, 3.4.21.1, 3.4.21.10, 3.4.21.100, 3.4.21.102, 3.4.21.103, 3.4.21.106, 3.4.21.107, 3.4.21.108, 3.4.21.109, 3.4.21.112, 3.4.21.117, 3.4.21.118, 3.4.21.12, 3.4.21.19, 3.4.21.2, 3.4.21.20, 3.4.21.25, 3.4.21.26, 3.4.21.3, 3.4.21.34, 3.4.21.35, 3.4.21.36, 3.4.21.37, 3.4.21.39, 3.4.21.4, 3.4.21.48, 3.4.21.49, 3.4.21.50, 3.4.21.53, 3.4.21.57, 3.4.21.59, 3.4.21.61, 3.4.21.62, 3.4.21.63, 3.4.21.64, 3.4.21.65, 3.4.21.66, 3.4.21.67, 3.4.21.70, 3.4.21.71, 3.4.21.76, 3.4.21.78, 3.4.21.79, 3.4.21.80, 3.4.21.81, 3.4.21.82, 3.4.21.90, 3.4.21.91, 3.4.21.92, 3.4.21.93, 3.4.21.94, 3.4.21.96, 3.4.21.97, 3.4.21.99, 3.4.22.1, 3.4.22.10, 3.4.22.15, 3.4.22.16, 3.4.22.2, 3.4.22.25, 3.4.22.27, 3.4.22.3, 3.4.22.30, 3.4.22.31, 3.4.22.32, 3.4.22.33, 3.4.22.34, 3.4.22.35, 3.4.22.37, 3.4.22.38, 3.4.22.39, 3.4.22.41, 3.4.22.42, 3.4.22.43, 3.4.22.44, 3.4.22.46, 3.4.22.47, 3.4.22.48, 3.4.22.50, 3.4.22.51, 3.4.22.52, 3.4.22.6, 3.4.22.67, 3.4.22.7, 3.4.22.8, 3.4.23.1, 3.4.23.12, 3.4.23.16, 3.4.23.18, 3.4.23.19, 3.4.23.2, 3.4.23.20, 3.4.23.21, 3.4.23.22, 3.4.23.23, 3.4.23.24, 3.4.23.25, 3.4.23.26, 3.4.23.28, 3.4.23.29, 3.4.23.3, 3.4.23.30, 3.4.23.31, 3.4.23.32, 3.4.23.34, 3.4.23.40, 3.4.23.41, 3.4.23.42, 3.4.23.44, 3.4.23.47, 3.4.23.49, 3.4.23.5, 3.4.24.1, 3.4.24.11, 3.4.24.12, 3.4.24.15, 3.4.24.17, 3.4.24.18, 3.4.24.20, 3.4.24.21, 3.4.24.22, 3.4.24.23, 3.4.24.24, 3.4.24.25, 3.4.24.26, 3.4.24.27, 3.4.24.28, 3.4.24.29, 3.4.24.30, 3.4.24.31, 3.4.24.33, 3.4.24.34, 3.4.24.35, 3.4.24.36, 3.4.24.37, 3.4.24.38, 3.4.24.39, 3.4.24.40, 3.4.24.41, 3.4.24.42, 3.4.24.43, 3.4.24.44, 3.4.24.45, 3.4.24.46, 3.4.24.47, 3.4.24.48, 3.4.24.49, 3.4.24.50, 3.4.24.51, 3.4.24.52, 3.4.24.53, 3.4.24.54, 3.4.24.6, 3.4.24.60, 3.4.24.61, 3.4.24.62, 3.4.24.63, 3.4.24.65, 3.4.24.66, 3.4.24.67, 3.4.24.69, 3.4.24.72, 3.4.24.73, 3.4.24.74, 3.4.24.78, 3.4.24.81, 3.4.24.83, 3.4.24.85, 3.4.25.1, 5.3.4.1
   protein polypeptide chain <=> a peptide  (intracellular)
   Genes: MetaCyc_GJFE_3713_MONOMER or MetaCyc_GJFE_446_MONOMER or MetaCyc_GJFE_79_MONOMER or MetaCyc_GJFE_839_MONOMER or MetaCyc_GJFE_1393_MONOMER or MetaCyc_GJFE_1809_MONOMER or MetaCyc_GJFE_2339_MONOMER or MetaCyc_GJFE_3498_MONOMER or MetaCyc_GJFE_3606_MONOMER or MetaCyc_GJFE_3551_MONOMER or MetaCyc_GJFE_3600_MONOMER or MetaCyc_GJFE_3546_MONOMER or MetaCyc_GJFE_3513_MONOMER or MetaCyc_GJFE_2688_MONOMER

484. MNXR61806_i, EC 3.4.24.32, 3.5.1.28
   H2O + peptidoglycan <=> N-acetylmuramate + a peptide  (intracellular)
   Genes: MetaCyc_GJFE_2393_MONOMER or MetaCyc_GJFE_2991_MONOMER or MetaCyc_GJFE_165_MONOMER

485. MNXR61747_i, EC 3.4.11.5
   L-proline + a peptide <=> a L-prolyl peptide + H2O  (intracellular)
   Genes: MetaCyc_GJFE_2197_MONOMER or MetaCyc_GJFE_3276_MONOMER

486. MNXR61783_i, EC 3.4.21.83, 3.4.24.16, 3.4.24.70
   oligopeptide <=> a peptide  (intracellular)
   Genes: MetaCyc_GJFE_3748_MONOMER or MetaCyc_GJFE_839_MONOMER or MetaCyc_GJFE_1393_MONOMER or MetaCyc_GJFE_2339_MONOMER or MetaCyc_GJFE_3606_MONOMER

487. MNXR61809_i, EC 3.4.24.57
   H2O + a O-sialoglycoprotein <=> a peptide  (intracellular)
   Genes: MetaCyc_GJFE_258_MONOMER or MetaCyc_GJFE_1367_MONOMER

488. MNXR61807_i, EC 3.4.24.-, 3.4.24.55, 3.4.24.76, 3.4.24.77
   H2O + protein polypeptide chain <=> a peptide  (intracellular)
   Genes: MetaCyc_GJFE_839_MONOMER or MetaCyc_GJFE_1393_MONOMER or MetaCyc_GJFE_2339_MONOMER or MetaCyc_GJFE_3606_MONOMER

489. MNXR61748_i, EC 3.4.11.7
   a peptide + L-glutamate <=> a L-glutamyl peptide + H2O  (intracellular)
   Genes: MetaCyc_GJFE_2361_MONOMER

490. 2-Acetolactate pyruvate-lyase (carboxylating) (MNXR56370_i), EC 2.2.1.6
   pyruvate + 2-Hydroxyethyl-ThPP <=> H(+) + 2-acetyllactate + Thiamine diphosphate  (intracellular)
   Genes: CD630_15660

491. MNXR62612_i
   Thiamine diphosphate + a [pyruvate dehydrogenase E2 protein] N6-S-acetyldihydrolipoyl-L-lysine <=> a [pyruvate dehydrogenase E2 protein] N6-lipoyl-L-lysine + 2-Hydroxyethyl-ThPP  (intracellular)

492. MNXR57101_i, EC 2.7.6.2
   H(+) + AMP + Thiamine diphosphate <=> ATP + thiamine(1+)  (intracellular)
   Genes: MetaCyc_GJFE_2796_MONOMER

493. MNXR5047_i, EC 3.1.3.2
   H2O + thiamine(1+) monophosphate(2-) <=> thiamine(1+) + phosphate  (intracellular)

494. MNXR61854_i, EC 4.1.3.3
   pyruvate + N-acetyl-alpha-D-mannosamine <=> N-acetylneuraminate  (intracellular)
   Genes: MetaCyc_GJFE_2450_MONOMER

495. 3-mercaptopyruvate:cyanide sulfurtransferase (MNXR3449_i), EC 2.8.1.2
   H(+) + pyruvate + isothiocyanic acid <=> H(+) + 3-mercaptopyruvate + hydrogen cyanide  (intracellular)
   Genes: MetaCyc_GJFE_1708_MONOMER

496. MNXR63102_i, EC 3.2.1.21
   H2O + (R)-4-hydroxymandelonitrile beta-D-glucoside <=> beta-D-glucose + hydrogen cyanide + 4-hydroxybenzaldehyde  (intracellular)
   Genes: MetaCyc_GJFE_85_MONOMER

497. MNXR19791_i, EC 3.2.1.74
   beta-D-glucose + a 1,4-β-D-glucan <=> a 1,4-β-D-glucan  (intracellular)
   Genes: MetaCyc_GJFE_85_MONOMER

498. MNXR23025_i, EC 3.2.1.21
   H2O + cis-beta-D-glucosyl-2-hydroxycinnamate <=> beta-D-glucose + cis-2-coumarate  (intracellular)
   Genes: MetaCyc_GJFE_85_MONOMER

499. MNXR63103_i, EC 3.2.1.21
   H2O + linustatin <=> beta-D-glucose + linamarin  (intracellular)
   Genes: MetaCyc_GJFE_85_MONOMER

500. cellobiose glucohydrolase (MNXR10073_i), EC 3.2.1.108, 3.2.1.21, 3.2.1.74
   2 beta-D-glucose <=> beta-cellobiose + H2O  (intracellular)
   Genes: MetaCyc_GJFE_85_MONOMER

501. MNXR63104_i, EC 3.2.1.21
   H2O + neolinustatin <=> beta-D-glucose + lotaustralin  (intracellular)
   Genes: MetaCyc_GJFE_85_MONOMER

502. MNXR49061_i, EC 3.2.1.21
   beta-D-glucose + a non glucosylated glucose acceptor <=> beta-D-glucoside + H2O  (intracellular)
   Genes: MetaCyc_GJFE_85_MONOMER

503. MNXR20531_i, EC 3.2.1.122
   H2O + maltose 6'-phosphate(2-) <=> beta-D-glucose + beta-D-glucose 6-phosphate(2-)  (intracellular)
   Genes: MetaCyc_GJFE_3294_MONOMER or MetaCyc_GJFE_1003_MONOMER or MetaCyc_GJFE_1502_MONOMER

504. MNXR61839_i, EC 3.2.1.86
   H2O + 6-phosphonato-beta-D-glucosyl-(1->4)-D-glucose(2-) <=> beta-D-glucose + beta-D-glucose 6-phosphate(2-)  (intracellular)
   Genes: MetaCyc_GJFE_957_MONOMER or MetaCyc_GJFE_506_MONOMER or MetaCyc_GJFE_3112_MONOMER or MetaCyc_GJFE_3313_MONOMER or MetaCyc_GJFE_3329_MONOMER or MetaCyc_GJFE_3330_MONOMER or MetaCyc_GJFE_3350_MONOMER or MetaCyc_GJFE_3360_MONOMER or MetaCyc_GJFE_3366_MONOMER or MetaCyc_GJFE_3372_MONOMER

505. MNXR24841_i, EC 3.2.1.93
   H2O + alpha,alpha-trehalose 6-phosphate(2-) <=> beta-D-glucose + beta-D-glucose 6-phosphate(2-)  (intracellular)
   Genes: MetaCyc_GJFE_3325_MONOMER

506. MNXR19759_i, EC 3.2.1.26
   beta-D-fructofuranose + beta-D-glucose 6-phosphate(2-) <=> sucrose 6(F)-phosphate(2-) + H2O  (intracellular)
   Genes: MetaCyc_GJFE_1994_MONOMER

507. MNXR63976_i, EC 3.2.1.86
   H2O + methyl β-D-glucoside 6-phosphate <=> methanol + beta-D-glucose 6-phosphate(2-)  (intracellular)
   Genes: MetaCyc_GJFE_957_MONOMER or MetaCyc_GJFE_506_MONOMER or MetaCyc_GJFE_3112_MONOMER or MetaCyc_GJFE_3313_MONOMER or MetaCyc_GJFE_3329_MONOMER or MetaCyc_GJFE_3330_MONOMER or MetaCyc_GJFE_3350_MONOMER or MetaCyc_GJFE_3360_MONOMER or MetaCyc_GJFE_3366_MONOMER or MetaCyc_GJFE_3372_MONOMER

508. R03758 (MNXR731_i), EC 1.1.1.103
   2 H(+) + L-2-amino-3-oxobutanoate <=> ammonioacetone + CO(2)  (intracellular)

509. MNXR22038_i
   H(+) + a reduced hydrogenase 3 + CO(2) <=> an oxidized hydrogenase 3 + formate  (intracellular)
   Genes: MetaCyc_GJFE_908_MONOMER or MetaCyc_GJFE_2388_MONOMER

510. MNXR62576_i
   2 H(+) + a reduced hydrogenase 3 <=> an oxidized hydrogenase 3 + H2  (intracellular)

511. MNXR22734_i, EC 6.3.4.3
   ADP + an N10-formyl-tetrahydrofolate + phosphate <=> a tetrahydrofolate-glutamate + ATP + formate  (intracellular)
   Genes: MetaCyc_GJFE_855_MONOMER

512. GTP 7,8-8,9-dihydrolase (MNXR2834_i), EC 3.5.4.16
   H2O + GTP <=> H(+) + formate + 7,8-dihydroneopterin 3'-triphosphate(4-)  (intracellular)
   Genes: MetaCyc_GJFE_1620_MONOMER

513. glycinamide ribonucleotide transformylase (MNXR2552_i), EC 2.1.2.-
   H(+) + N(2)-formyl-N(1)-(5-phospho-D-ribosyl)glycinamide(2-) + ADP + phosphate <=> ATP + formate + N(1)-(5-phospho-D-ribosyl)glycinamide(1-)  (intracellular)

514. Formyl-L-methionyl peptide amidohydrolase (MNXR7342_i), EC 3.5.1.88
   H2O + formyl-L-methionyl peptide <=> H(+) + formate + methionyl peptide  (intracellular)
   Genes: MetaCyc_GJFE_1942_MONOMER or MetaCyc_GJFE_2807_MONOMER

515. MNXR37108_i, EC 6.3.2.17
   a tetrahydrofolate-glutamate + ATP + L-glutamate <=> a tetrahydrofolate-glutamate + ADP + phosphate  (intracellular)
   Genes: MetaCyc_GJFE_3497_MONOMER

516. 2-oxo-acid carboxy-lyase (aldehyde-forming) (MNXR14641_i), EC 4.1.1.1
   H(+) + a 2-oxocarboxylate <=> CO(2) + aldehyde  (intracellular)
   Genes: MetaCyc_GJFE_2192_MONOMER

517. MNXR20332_i, EC 5.3.3.8
   a cis-3-enoyl-CoA <=> a trans-2-enoyl-CoA  (intracellular)

518. MNXR26737_i, EC 3.4.17.13
   H2O + L-alanyl-gamma-D-glutamyl-meso-diaminopimelate-D-alanine <=> L-alanyl-gamma-D-glutamyl-meso-diaminopimelate + D-alanine zwitterion  (intracellular)
   Genes: MetaCyc_GJFE_1567_MONOMER

519. MNXR19855_i, EC 3.4.17.13
   D-alanine zwitterion + N-Acetyl-D-glucosaminyl-N-acetylmuramoyl-L-Ala-D-glutamyl-6-carboxy-L-lysine <=> N-Acetyl-D-glucosaminyl-N-acetylmuramoyl-L-Ala-D-glutamyl-6-carboxy-L-lysyl-D-alanine + H2O  (intracellular)
   Genes: MetaCyc_GJFE_1567_MONOMER

520. MNXR62358_i, EC 3.4.16.4
   H(+) + a peptidoglycan with D,D cross-link (E. faecium) + 4 D-alanine zwitterion + Undecaprenyl diphosphate <=> 2 a peptidoglycan dimer (E. faeciums) + 3 H2O  (intracellular)
   Genes: MetaCyc_GJFE_1803_MONOMER or MetaCyc_GJFE_648_MONOMER or MetaCyc_GJFE_1453_MONOMER or MetaCyc_GJFE_2715_MONOMER or MetaCyc_GJFE_3867_MONOMER

521. MNXR62348_i, EC 3.4.16.4
   a peptidoglycan dimer (meso-diaminopimelate containing) + 2 H2O <=> a peptidoglycan with D,D cross-links (meso-diaminopimelate containing) + 2 D-alanine zwitterion + Undecaprenyl diphosphate  (intracellular)
   Genes: MetaCyc_GJFE_1803_MONOMER or MetaCyc_GJFE_648_MONOMER or MetaCyc_GJFE_1453_MONOMER or MetaCyc_GJFE_2715_MONOMER or MetaCyc_GJFE_3867_MONOMER

522. MNXR62278_i, EC 3.4.16.4
   H(+) + a peptidoglycan with D,D cross-link (S. aureus) + 4 D-alanine zwitterion + Undecaprenyl diphosphate <=> 2 a peptidoglycan dimer (S. aureus) + 3 H2O  (intracellular)
   Genes: MetaCyc_GJFE_1803_MONOMER or MetaCyc_GJFE_648_MONOMER or MetaCyc_GJFE_1453_MONOMER or MetaCyc_GJFE_2715_MONOMER or MetaCyc_GJFE_3867_MONOMER